Proteus mirabilis ATCC 35198 (AlGepe/BioDataAnalysis): Vitamin B6 metabolism
Organism: Proteus penneri ATCC 35198
13 reactions and 12 genes.

1. Erythrose 4-phosphate dehydrogenase (E4PD), EC 1.2.1.72
   NAD+ + H2O + D-Erythrose 4-phosphate <-> 2 H+ + NADH + 4-Phospho-D-erythronate  (cytosol)
   Genes: g.1703.peg.2603 or g.1703.peg.367 or g.1703.peg.95

2. Erythronate 4-phosphate (4per) dehydrogenase (PERD), EC 1.1.1.290
   NAD+ + 4-Phospho-D-erythronate <-> H+ + NADH + 2-Oxo-3-hydroxy-4-phosphobutanoate  (cytosol)
   Genes: g.1703.peg.3353

3. O-Phospho-4-hydroxy-L-threonine:2-oxoglutarate aminotransferase (OHPBAT), EC 2.6.1.52
   L-glutamate(1-) + 2-Oxo-3-hydroxy-4-phosphobutanoate <-> O-Phospho-4-hydroxy-L-threonine + 2-Oxoglutarate  (cytosol)
   Genes: g.1703.peg.3429

4. 4-Hydroxy-L-threonine synthase (4HTHRS), EC 4.2.3.1
   H2O + O-Phospho-4-hydroxy-L-threonine -> 4-Hydroxy-L-threonine + phosphate  (cytosol)
   Genes: g.1703.peg.1839

5. NAD-dependent threonine 4-phosphate dehydrogenase (PHTHRDH), EC 1.1.1.262
   NAD+ + O-Phospho-4-hydroxy-L-threonine <-> H+ + NADH + 2-Amino-3-oxo-4-phosphonooxybutyrate  (cytosol)
   Genes: g.1703.peg.2967 or g.1703.peg.2967

6. 4-hydroxythreonine-4-phosphate dehydrogenase (AMOPBHL), EC 1.1.1.262
   H+ + 2-Amino-3-oxo-4-phosphonooxybutyrate -> CO2 + 3-Amino-2-oxopropyl phosphate  (cytosol)
   Genes: g.1703.peg.2967

7. pyridoxine 5-phosphate synthase (PDX5PSYN), EC 2.6.99.2
   3-Amino-2-oxopropyl phosphate + 1-deoxy-D-xylulose 5-phosphate -> H+ + 2 H2O + phosphate + Pyridoxine 5'-phosphate  (cytosol)
   Genes: g.1703.peg.4292

8. pyridoxine 5'-phosphate oxidase (PDX5PO), EC 1.4.3.5
   O2 + Pyridoxine 5'-phosphate -> Hydrogen peroxide + Pyridoxal 5'-phosphate  (cytosol)
   Genes: g.1703.peg.3949 or g.1703.peg.3177

9. pyridoxal kinase, reversible (PYDXKr), EC 2.7.1.35
   ATP + Pyridoxal <-> H+ + ADP + Pyridoxal 5'-phosphate  (cytosol)
   Genes: g.1703.peg.3533 or g.1703.peg.1979

10. pyridoxine 5-phosphate oxidase (anaerboic (PDX5PO2), EC 1.4.3.5
   NAD+ + Pyridoxine 5'-phosphate -> H+ + NADH + Pyridoxal 5'-phosphate  (cytosol)

11. pyridoxamine kinase (PYDAMK), EC 4.2.3.12
   ATP + Pyridoxamine -> H+ + ADP + Pyridoxamine 5'-phosphate  (cytosol)
   Genes: g.1703.peg.3533 or g.1703.peg.1979

12. pyridoxamine 5'-phosphate oxidase (PYAM5POr), EC 1.4.3.5
   H2O + O2 + Pyridoxamine 5'-phosphate -> Ammonium + Hydrogen peroxide + Pyridoxal 5'-phosphate  (cytosol)
   Genes: g.1703.peg.3177 or g.1703.peg.3949

13. pyridoxine kinase (PYDXNK), EC 3.4.2.1
   ATP + Pyridoxine -> H+ + ADP + Pyridoxine 5'-phosphate  (cytosol)
   Genes: g.1703.peg.3533 or g.1703.peg.1979

Genes: g.1703.peg.1839, g.1703.peg.2967, g.1703.peg.2603, g.1703.peg.367, g.1703.peg.95, g.1703.peg.3429, g.1703.peg.3949, g.1703.peg.3177, g.1703.peg.4292, g.1703.peg.3353, g.1703.peg.3533, g.1703.peg.1979